Path2Models BMID000000142454: Dioxin degradation
Organism: Escherichia coli O44:H18 (strain 042 / EAEC)
8 reactions and 13 genes.
The model assigns no subsystems; reactions are grouped by the KEGG pathway of their KEGG reaction, so a group may be only a fragment of its pathway. Arrows are two-way because the pipeline did not curate directions.

1. acetaldehyde:NAD+ oxidoreductase (CoA-acetylating) (MNXR353_i), EC 1.2.1.10
   H(+) + NADH(2-) + acetyl-CoA(4-) <-> CoA + acetaldehyde + NAD(+)  (intracellular)
   Genes: EC042_0388 or EC042_1294 or EC042_2654 or MetaCyc_GCV7_1668_MONOMER or MetaCyc_GCV7_3940_MONOMER or MetaCyc_GCV7_395_MONOMER or MetaCyc_GCV7_1303_MONOMER

2. 4-hydroxy-2-oxopentanoate pyruvate-lyase (acetaldehyde-forming) (MNXR2997_i), EC 4.1.3.39
   pyruvate + acetaldehyde <-> 4-hydroxy-2-oxopentanoate  (intracellular)
   Genes: EC042_0389 or MetaCyc_GCV7_396_MONOMER

3. R02601 (MNXR3976_i), EC 4.2.1.-, 4.2.1.80
   H2O + 2-Hydroxy-2,4-pentadienoate <-> 4-hydroxy-2-oxopentanoate  (intracellular)
   Genes: EC042_0387 or MetaCyc_GCV7_394_MONOMER

4. biphenyl,NADH2:oxygen oxidoreductase (2,3-hydroxylating) (MNXR6788_i), EC 1.14.12.18
   H(+) + NADH(2-) + biphenyl + dioxygen <-> (1S,2R)-3-phenylcyclohexa-3,5-diene-1,2-diol + NAD(+)  (intracellular)
   Genes: EC042_2744 or EC042_2746

5. biphenyl,NADH:oxygen oxidoreductase (2,3-hydroxylating) (MNXR15995_i), EC 1.14.12.18
   H(+) + biphenyl + dioxygen + NADPH <-> (1S,2R)-3-phenylcyclohexa-3,5-diene-1,2-diol + NADP(+)  (intracellular)
   Genes: EC042_2744 or EC042_2746

6. R05262 (MNXR15994_i), EC 1.14.12.18
   H(+) + dioxygen + NADPH + 4-chlorobiphenyl <-> NADP(+) + (1S,2R)-3-(4-chlorophenyl)cyclohexa-3,5-diene-1,2-diol  (intracellular)
   Genes: EC042_2744 or EC042_2746

7. biphenyl,NADH:oxygen oxidoreductase (2,3-hydroxylating) (MNXR15993_i), EC 1.14.12.18
   H(+) + NADH(2-) + dioxygen + 4-chlorobiphenyl <-> (1S,2R)-3-(4-chlorophenyl)cyclohexa-3,5-diene-1,2-diol + NAD(+)  (intracellular)
   Genes: EC042_2744 or EC042_2746

8. 4-Oxalocrotonate carboxy-lyase (MNXR59375_i), EC 4.1.1.77
   H(+) + (3E)-2-oxohex-3-enedioate <-> CO(2) + 2-Hydroxy-2,4-pentadienoate  (intracellular)

Genes: EC042_0389, MetaCyc_GCV7_396_MONOMER, EC042_0387, MetaCyc_GCV7_394_MONOMER, EC042_0388, EC042_1294, EC042_2654, MetaCyc_GCV7_1668_MONOMER, MetaCyc_GCV7_3940_MONOMER, MetaCyc_GCV7_395_MONOMER, MetaCyc_GCV7_1303_MONOMER, EC042_2744, EC042_2746